AGORA2 Escherichia coli KTE97: Arginine and proline metabolism
Organism: Escherichia coli KTE97
45 reactions and 73 genes.

reaction | equation | compartment | EC | gene rule | PMID
1P4H2CBXLAH: 1-Pyrroline-4-hydroxy-2-carboxylate aminohydrolase (decyclizing) | 1-Pyrroline-4-hydroxy-2-carboxylate + Water + proton ⇌ 2,5-Dioxopentanoate + Ammonium | cytosol | 3.5.4.22 | WI1_RS20775 | -
5DOAN: 5-deoxyadenosine nuclosidase | 5-Deoxyadenosine + Water → 5-deoxyribose + Adenine | cytosol | - | - | -
ACONMT: Trans-aconitate methyltransferase | trans-Aconitate + S-Adenosyl-L-methionine → E-3-carboxy-2-pentenedioate 6-methyl ester + S-Adenosyl-L-homocysteine | cytosol | 2.1.1.144 | WP_001286538.1 or WI1_RS15755 | -
MBPAOMT: S-Adenosyl-L-methionine:[myelin-basic-protein]-arginine N-omega methyltransferase | S-Adenosyl-L-methionine + [Myeline basic protein] L-arginine ⇌ S-Adenosyl-L-homocysteine + proton + [Myeline basic protein] N(omega)-methyl-L-arginine | cytosol | - | WP_000096035.1 | -
ACOTA: acetylornithine transaminase | N(2)-acetyl-L-ornithine + 2-Oxoglutarate ⇌ 2-acetamido-5-oxopentanoate + L-glutamate | cytosol | 2.6.1.11 | 1169370.3.4046_7.peg | -
GLU5K: glutamate 5-kinase | ATP + L-glutamate → ADP + L-Glutamate 5-phosphate | cytosol | 2.7.2.11 | 1169370.3.195.peg | -
G5SDr: Glutamate-5-semialdehyde dehydrogenase, reversible | L-Glutamate 5-phosphate + proton + Nicotinamide adenine dinucleotide phosphate - reduced ⇌ L-Glutamate 5-semialdehyde + Nicotinamide adenine dinucleotide phosphate + hydrogenphosphate | cytosol | 1.2.1.41 | 1169370.3.196.peg | -
ORNTAC: ornithine transacetylase | N(2)-acetyl-L-ornithine + L-glutamate ⇌ N-acetyl-L-glutamate(2-) + Ornithine | cytosol | 2.3.1.35 | 1169370.3.4045_17.peg | -
ACGK: acetylglutamate kinase | N-acetyl-L-glutamate(2-) + ATP → N-acetyl-L-gamma-glutamyl phosphate(3-) + ADP | cytosol | 2.7.2.8 | (WP_001339391.1 or WI1_RS03050) or (WP_001339391.1 or WI1_RS03050) | -
ARGAMDTR: L-Arginine:glycine amidinotransferase | 4-Aminobutanoate + L-arginine ⇌ 4-Guanidinobutanoate + Ornithine | cytosol | - | WI1_RS18900 or WI1_RS10840 or WI1_RS03110 or WI1_RS00710 | -
4GBTAH: 4-Guanidinobutanoate amidinohydrolase | 4-Guanidinobutanoate + Water ⇌ 4-Aminobutanoate + Urea | cytosol | - | WI1_RS21120 or WP_000069181.1 | -
ADMDC: Adenosylmethionine Decarboxylase | S-Adenosyl-L-methionine + proton → S-Adenosylmethioninamine + Carbon dioxide | cytosol | 4.1.1.50 | WI1_RS22030 | -
ALPHNH: allophanate hydrolase | Allophanate + Water + 3 proton → 2 Carbon dioxide + 2 Ammonium | cytosol | 3.5.1.54 | WP_001533078.1 or (WI1_RS19425 and WI1_RS19420) | -
AMID: amidase | 4-Guanidinobutanamide + Water → 4-Guanidinobutanoate + Ammonium | cytosol | 3.5.1.4 | WI1_RS21540 | -
AMID2: amidase | Water + 2-Phenylacetamide → Ammonium + phenylacetate | cytosol | 3.5.1.4 | WI1_RS21540 | -
AMID4: amidase | Acetamide + Water → Acetate + Ammonium | cytosol | 3.5.1.4 | WI1_RS21540 | -
AMID5: amidase | Acrylamide + Water → acrylate + Ammonium | cytosol | 3.5.1.4 | WI1_RS21540 | -
ARGDA: Arginine deiminase | L-arginine + Water → L-citrulline + Ammonium | cytosol | 3.5.3.6 | (WP_001346533.1 or WI1_RS01450) or (WI1_RS01450 or WP_001346533.1) | -
ARGDC: arginine decarboxylase | L-arginine + proton → agmatinium(2+) + Carbon dioxide | cytosol | 4.1.1.19 | WI1_RS02120 or WI1_RS08735 or (WP_000978663.1 or WP_001295380.1) | -
AGMT: agmatinase | agmatinium(2+) + Water → Putrescine + Urea | cytosol | 3.5.3.11 | WI1_RS08745 or WP_000105562.1 | -
PSCNABT: Spermidine:putrescine 4-aminobutyltransferase | Putrescine + Spermidine ⇌ trimethylenediaminium + Homospermidine | cytosol | - | WI1_RS03170 or WP_000197205.1 | -
PTRCABT: Putrescine:putrescine 4-aminobutyltransferase (ammonia-forming) | 2 Putrescine ⇌ Homospermidine + Ammonium | cytosol | - | WI1_RS03170 or WP_000197205.1 | -
PTRCTA: Putrescine Transaminase | 2-Oxoglutarate + Putrescine → 4-Aminobutanal + L-glutamate | cytosol | 2.6.1.29 | WI1_RS07885 or WP_001297164.1 | -
ARGR: Arginine racemase | L-arginine ⇌ D-arginine | cytosol | - | WI1_RS03815 or WI1_RS11335 | -
AST: Arginine succinyltransferase | L-arginine + Succinyl-CoA → Coenzyme A + proton + N2-Succinyl-L-arginine | cytosol | 2.3.1.109 | WP_000989441.1 or WI1_RS14560 | -
SADH: Succinylarginine dihydrolase | 2 Water + 2 proton + N2-Succinyl-L-arginine → Carbon dioxide + 2 Ammonium + N2-Succinyl-L-ornithine | cytosol | 2.6.1.69 | (WI1_RS14570 or WP_000994986.1) or (WP_001346533.1 or WI1_RS01450) | -
SOTA: Succinylornithine transaminase | 2-Oxoglutarate + N2-Succinyl-L-ornithine → L-glutamate + N2-Succinyl-L-glutamate 5-semialdehyde | cytosol | 2.6.1.81 | WI1_RS14555 | -
SGSAD: Succinylglutamic semialdehyde dehydrogenase | Water + Nicotinamide adenine dinucleotide + N2-Succinyl-L-glutamate 5-semialdehyde → 2 proton + Nicotinamide adenine dinucleotide - reduced + N2-Succinyl-L-glutamate | cytosol | 1.2.1.71 | WI1_RS14565 | -
SGDS: Succinylglutamate desuccinylase | Water + N2-Succinyl-L-glutamate → L-glutamate + Succinate | cytosol | 3.5.1.96 | (WP_000368521.1 or WI1_RS14575) or (WP_000368521.1 or WI1_RS14575) | -
CBMKr: Carbamate kinase | ATP + Carbon dioxide + Ammonium ⇌ ADP + Carbamoyl phosphate + 2 proton | cytosol | 2.7.2.2 | WI1_RS21175 or WP_000661611.1 or WI1_RS20270 or WI1_RS01455 or WI1_RS03945 or WP_001533577.1 or WP_000855367.1 or WP_000428627.1 or WP_000240565.1 | -
ACOCT: N-acetylornithine carbamoyltransferase | N(2)-acetyl-L-ornithine + Carbamoyl phosphate → N-Acetyl-L-citrulline + hydrogenphosphate | cytosol | 2.1.3.9 | WP_000087285.1 or WP_001088084.1 or WP_000098601.1 or WI1_RS10835 or WI1_RS03970 or WI1_RS08755 | -
CRTNIH: Creatinine iminohydrolase | creatinine + Water + proton ⇌ N-Methylhydantoin + Ammonium | cytosol | - | WI1_RS16635 or WP_001176294.1 | -
EHGLAT: L-Erythro-4-Hydroxyglutamate:2-Oxoglutarate Aminotransferase | 2-Oxoglutarate + erythro-4-hydroxy-L-glutamate(1-) → 4-hydroxy-2-oxoglutarate(2-) + L-glutamate | cytosol | 2.6.1.1 | WI1_RS18405 or WP_000462701.1 | -
DDPGA: 2-dehydro-3-deoxy-phosphogluconate aldolase | 4-hydroxy-2-oxoglutarate(2-) ⇌ glyoxylate + Pyruvate | cytosol | 4.1.2.14 | (WI1_RS13805 and WI1_RS13805) or WI1_RS13805 | -
GGGABADr: gamma-glutamyl-gamma aminobutyric acid dehydrogenase | gamma-glutamyl-gamma-butyraldehyde + Water + Nicotinamide adenine dinucleotide phosphate ⇌ gamma-glutamyl-gamma aminobutyric acid + 2 proton + Nicotinamide adenine dinucleotide phosphate - reduced | cytosol | 1.2.1.- | WP_001289179.1 or WI1_RS06055 or WP_000799949.1 | -
GGGABARr: Gamma-glutamyl-gamma aminobutyric acid dehydrogenase, NAD | gamma-glutamyl-gamma-butyraldehyde + Water + Nicotinamide adenine dinucleotide ⇌ gamma-glutamyl-gamma aminobutyric acid + 2 proton + Nicotinamide adenine dinucleotide - reduced | cytosol | 1.2.1.- | WP_000799949.1 or WP_001289179.1 or WI1_RS06055 | -
MTAN: methylthioadenosine nucleosidase | 5-Methylthioadenosine + Water → 5-Methylthio-D-ribose + Adenine | cytosol | 3.2.2.16 | WI1_RS21830 and WI1_RS21830 | -
P5CRyr: L-ProlineNADP+ 5-oxidoreductase | Nicotinamide adenine dinucleotide phosphate + L-proline ⇌ 1-Pyrroline-5-carboxylate + 2 proton + Nicotinamide adenine dinucleotide phosphate - reduced | cytosol | 1.5.1.2 | WI1_RS20905 or WP_001298540.1 | -
PRO1x: L-ProlineNAD+ 5-Oxidoreductase | Nicotinamide adenine dinucleotide + L-proline → 1-Pyrroline-5-carboxylate + 2 proton + Nicotinamide adenine dinucleotide - reduced | cytosol | 1.5.1.2, 1.5.99.8 | WI1_RS20905 or WP_001298540.1 | -
PROD2: Proline Dehydrogenase | Flavin adenine dinucleotide oxidized + L-proline → 1-Pyrroline-5-carboxylate + Flavin adenine dinucleotide reduced + proton | cytosol | 1.5.-.-, 1.5.99.8 | WI1_RS18060 | -
PROD3: Proline dehydrogenase (trans-4-Hydroxy-L-proline) | trans-4-hydroxy-L-proline + Flavin adenine dinucleotide oxidized ⇌ L-1-Pyrroline-3-hydroxy-5-carboxylate + Flavin adenine dinucleotide reduced + proton | cytosol | 1.5.99.8 | WI1_RS18060 | -
GSPMDA: Glutathionylspermidine amidase | Glutathionylspermidine + Water → Reduced glutathione + Spermidine | cytosol | 3.5.1.78 | WI1_RS08365 | -
GSPMDS: Glutathionylspermidine synthetase | ATP + Reduced glutathione + Spermidine → ADP + Glutathionylspermidine + proton + hydrogenphosphate | cytosol | 6.3.1.8 | WI1_RS08365 | -
SPMDAT1: Spermidine acetyltransferase | Acetyl-CoA + Spermidine → N(1)-acetylspermidinium(2+) + Coenzyme A + proton | cytosol | 2.3.1.57 | WI1_RS15365 or WP_001138584.1 | -
SPMDAT2: Spermidine acetyltransferase (N8) | Acetyl-CoA + Spermidine → Coenzyme A + proton + N(8)-acetylspermidinium(2+) | cytosol | 2.3.1.57, 2.6.1.29 | WP_001138584.1 or WI1_RS15365 | -